One subsystem of . (ModelSEED/MicrobiomeNotebooks), a genome-scale metabolic model of an organism or community that the file does not name: 6 reactions.
The model file names no subsystems; reactions are grouped by the subsystem or pathway that their identifiers have in BiGG, VMH, KEGG or MetaCyc, so a group may be only a fragment of its pathway.

1. rxn43971_c0, EC 4.2.3.153
   2 Glyceraldehyde3-phosphate -> (4-formyl-2-furyl)methyl phosphate + 2 H2O + Phosphate  (cytosol)

2. rxn47122_c0, EC 2.6.1.108
   L-Alanine + (4-formyl-2-furyl)methyl phosphate -> 2-methylamine-furan phosphate + Pyruvate  (cytosol)

3. rxn48557_c0, EC 2.7.4.31
   ATP + H+ + 2-methylamine-furan phosphate -> 5-(aminomethyl)-3-furanmethanol diphosphate + ADP  (cytosol)

4. rxn41725_c0, EC 2.5.1.131
   (2S)-2-azaniumyl-5-{[2-(4-hydroxyphenyl)ethyl]amino}-5-oxopentanoate + 5-(aminomethyl)-3-furanmethanol diphosphate -> PPi + H+ + (2S)-2-azaniumyl-5-{[2-(4-{[5-(azaniumylmethyl)furan-3-yl]methoxy}phenyl)ethyl]amino}-5-oxopentanoate  (cytosol)

5. rxn42902_c0
   (2S)-2-azaniumyl-5-{[2-(4-{[5-(azaniumylmethyl)furan-3-yl]methoxy}phenyl)ethyl]amino}-5-oxopentanoate + 2 L-Glutamate -> 2 H2O + methanofuran b  (cytosol)

6. rxn47516_c0, EC 6.3.4.24
   ATP + L-Glutamate + Tyramine -> (2S)-2-azaniumyl-5-{[2-(4-hydroxyphenyl)ethyl]amino}-5-oxopentanoate + ADP + Phosphate + H+  (cytosol)

Subsystem: methanofuran biosynthesis